# Cardiolipin Biosynthesis CL(i-13:0/i-21:0/i-13:0/a-25:0) (SMP0059972, PW060918)

Organism: Homo sapiens
Category: Disease

## Steps
1. NADH + Dihydroxyacetone phosphate + Hydrogen Ion => NAD + Glycerol 3-phosphate; enzyme: Glycerol-3-phosphate dehydrogenase [NAD(+)], cytoplasmic (GPD1)
2. Isotridecanoyl-CoA + Glycerol 3-phosphate => Coenzyme A + LPA(i-13:0/0:0); enzyme: Glycerol-3-phosphate acyltransferase 1, mitochondrial (GPAM)
3. LPA(i-13:0/0:0) + Isoheneicosanoyl-CoA => Coenzyme A + PA(i-13:0/i-21:0); enzyme: 1-acyl-sn-glycerol-3-phosphate acyltransferase epsilon (AGPAT5)
4. Cytidine triphosphate + PA(i-13:0/i-21:0) => CDP-DG(i-13:0/i-21:0) + Pyrophosphate; enzyme: Phosphatidate cytidylyltransferase 2 (CDS2); EC 2.7.7.41
5. CDP-DG(i-13:0/i-21:0) + Glycerol 3-phosphate => Cytidine monophosphate + PGP(i-13:0/i-21:0); enzyme: CDP-diacylglycerol--glycerol-3-phosphate 3-phosphatidyltransferase, mitochondrial (PGS1); EC 2.7.8.5
6. PGP(i-13:0/i-21:0) + Water => PG(i-13:0/i-21:0) + Phosphate; enzyme: Phosphatidylglycerophosphatase and protein-tyrosine phosphatase 1 (PTPMT1)
7. CDP-DG(i-13:0/a-25:0) + PG(i-13:0/i-21:0) => Cytidine monophosphate + CL(i-13:0/i-21:0/i-13:0/a-25:0); enzyme: Cardiolipin synthase (CRLS1)

## Linked pathways
Glycolysis via Dihydroxyacetone phosphate

## Proteins
Phosphatidate cytidylyltransferase 2 (CDS2, O95674); Cardiolipin synthase (CRLS1, Q9UJA2); CDP-diacylglycerol--glycerol-3-phosphate 3-phosphatidyltransferase, mitochondrial (PGS1, Q32NB8); Glycerol-3-phosphate acyltransferase 1, mitochondrial (GPAM, Q9HCL2); Glycerol-3-phosphate dehydrogenase [NAD(+)], cytoplasmic (GPD1, P21695); Phosphatidylglycerophosphatase and protein-tyrosine phosphatase 1 (PTPMT1, Q8WUK0); 1-acyl-sn-glycerol-3-phosphate acyltransferase epsilon (AGPAT5, Q9NUQ2)

## Metabolites
CDP-DG(i-13:0/a-25:0); CDP-DG(i-13:0/i-21:0); CL(i-13:0/i-21:0/i-13:0/a-25:0); Coenzyme A; Cytidine monophosphate; Cytidine triphosphate; Dihydroxyacetone phosphate; Glycerol 3-phosphate; Hydrogen Ion; Isoheneicosanoyl-CoA; Isotridecanoyl-CoA; LPA(i-13:0/0:0); NAD; NADH; PA(i-13:0/i-21:0); PG(i-13:0/i-21:0); PGP(i-13:0/i-21:0); Phosphate; Pyrophosphate; Water

## Summary
Cardiolipin (CL) is an important component of the inner mitochondrial membrane where it constitutes about 20% of the total lipid composition. It is essential for the optimal function of numerous enzymes that are involved in mitochondrial energy metabolism. (Wikipedia) Cardiolipin biosynthesis occurs mainly in the mitochondria, but there also exists an alternative synthesis route for CDP-diacylglycerol that takes place in the endoplasmic reticulum. This second route may supplement this pathway. All membrane-localized enzymes are coloured dark green in the image. First, dihydroxyacetone phosphate (or glycerone phosphate) from glycolysis is used by the cytosolic enzyme glycerol-3-phosphate dehydrogenase [NAD(+)] to synthesize sn-glycerol 3-phosphate. Second, the mitochondrial outer membrane enzyme glycerol-3-phosphate acyltransferase esterifies an acyl-group to the sn-1 position of sn-glycerol 3-phosphate to form 1-acyl-sn-glycerol 3-phosphate (lysophosphatidic acid or LPA). Third, the enzyme 1-acyl-sn-glycerol-3-phosphate acyltransferase converts LPA into phosphatidic acid (PA or 1,2-diacyl-sn-glycerol 3-phosphate) by esterifying an acyl-group to the sn-2 position of the glycerol backbone. PA is then transferred to the inner mitochondrial membrane to continue cardiolipin synthesis. Fourth, magnesium-dependent phosphatidate cytidylyltransferase catalyzes the conversion of PA into CDP-diacylglycerol. Fifth, CDP-diacylglycerol--glycerol-3-phosphate 3-phosphatidyltransferase synthesizes phosphatidylglycerophosphate (PGP). Sixth, phosphatidylglycerophosphatase and protein-tyrosine phosphatase dephosphorylates PGP to form phosphatidylglycerol (PG). Last, cardiolipin synthase catalyzes the synthesis of cardiolipin by transferring a phosphatidyl group from a second CDP-diacylglycerol to PG. It requires a divalent metal cation cofactor. Newly synthesized cardiolipins undergo remodeling, a process carried out by the enzyme tafazzin. A mutated tafazzin gene disrupts this post-synthetic remodeling and causes Barth syndrome (BTHS), an X-linked human disease (PMID: 16973164). BTHS patients seem to lack acyl specificity and consequently, many potential cardiolipin species can exist (PMID: 16226238).

## References
PMID 16678169, PMID 21173190, PMID 22409430, PMID 18238778, PMID 16460752, PMID 24549054, PMID 7772607, PMID 14702039, PMID 17974005